One subsystem of . (ModelSEED/MicrobiomeNotebooks), a genome-scale metabolic model of Bacteroides intestinalis DSM 17393: 5 reactions and 1 gene.
The model file names no subsystems; reactions are grouped by the subsystem or pathway that their identifiers have in BiGG, VMH, KEGG or MetaCyc, so a group may be only a fragment of its pathway.

- H+ + 4-Carboxymuconolactone → CO2 + 3-oxoadipate-enol-lactone in the cytosol. 4-Carboxymuconolactone carboxy-lyase (EC 4.1.1.44), encoded by NONHGB_02495.
- Acetyl-CoA + Glutaryl-CoA → CoA + 3-Ketopimelyl-CoA in the cytosol. dicarboxylate 3oxoacyl-coa thiolase (c7:0) (EC 2.3.1.-), no gene assigned.
- 3-Ketopimelyl-CoA + NADH + H+ → 3-Hydroxypimelyl-CoA + NAD in the cytosol. 3-hydroxypimeloyl-CoA:NAD+ oxidoreductase (EC 1.1.1.259), no gene assigned.
- 3-Hydroxypimelyl-CoA → 6-Carboxyhex-2-enoyl-CoA + H2O in the cytosol. dicarboxylate enoyl-coa hydratase (c7:0) (EC 4.2.1.-), no gene assigned.
- NADH + 6-Carboxyhex-2-enoyl-CoA → NAD + Pimeloyl-CoA in the cytosol. pimeloyl-CoA:NAD+ oxidoreductase (EC 1.3.1.62), no gene assigned.

Subsystem: Benzoate degradation